2775506928_genes (wtscott31/megasphaera-mjr8396c-gem): L-arginine biosynthesis IV (archaebacteria)
Organism: an organism or community that the file does not name
5 reactions and 5 genes.

1. hydrogen-carbonate:L-glutamine amido-ligase (ADP-forming, carbamate-phosphorylating) (rxn00414_c0), EC 6.3.5.5
   H2O + 2 ATP + L-Glutamine + H2CO3 -> Phosphate + 2 H+ + 2 ADP + L-Glutamate + Carbamoylphosphate  (cytosol)
   Genes: 2776381328 and 2776381329

2. Carbamoyl-phosphate:L-ornithine carbamoyltransferase (rxn01019_c0), EC 2.1.3.3
   Carbamoylphosphate + Ornithine -> Phosphate + H+ + Citrulline  (cytosol)
   Genes: 2776382917

3. L-Citrulline:L-aspartate ligase (AMP-forming) (rxn01434_c0), EC 6.3.4.5
   ATP + L-Aspartate + Citrulline -> PPi + 2 H+ + AMP + L-Argininosuccinate  (cytosol)
   Genes: 2776381787

4. 2-(Nomega-L-arginino)succinate arginine-lyase (fumarate-forming) (rxn00802_c0), EC 4.3.2.1
   L-Argininosuccinate <-> Fumarate + L-Arginine  (cytosol)
   Genes: 2776381786

5. rxn07456 (rxn07456_c0), EC 6.3.5.5
   NH3 + 2 ATP + H2CO3 -> Phosphate + 2 H+ + 2 ADP + Carbamoylphosphate  (cytosol)
   Genes: 2776381328 and 2776381329

Genes: 2776381328, 2776381329, 2776381786, 2776382917, 2776381787